Peptidoglycan biosynthesis in Ligilactobacillus salivarius
Subsystem of Lactobacillus salivarius strain JCM 1045 (Tjmoutinho/Lactobacillus), a genome-scale metabolic model of Ligilactobacillus salivarius. It holds 7 reactions and 4 genes.
The model file names no subsystems; reactions are grouped by the subsystem or pathway that their identifiers have in BiGG, VMH, KEGG or MetaCyc, so a group may be only a fragment of its pathway.

1. UDP-N-acetylmuramoyl-L-alanyl-D-glutamate:L-lysine gamma-ligase (ADP-forming) (rxn02009_c), EC 6.3.2.7
   ATP + L-Lysine + UDP-N-acetylmuramoyl-L-alanyl-D-glutamate <-> ADP + Phosphate + H+ + UDP-N-acetylmuramoyl-L-alanyl-D-glutamyl-L-lysine  (cytosol)
   Genes: 1624__SBML_DOT4SBML_DOT__peg_._167

2. Undecaprenyl-diphosphate phosphohydrolase (rxn03901_c), EC 3.6.1.27
   H2O + Bactoprenyl diphosphate -> Phosphate + 2 H+ + Undecaprenylphosphate  (cytosol)

3. UDPMurAc(oyl-L-Ala-D-gamma-Glu-L-Lys-D-Ala-D-Ala):undecaprenyl-phosphate phospho-N-acetylmuramoyl-pentapeptide-transferase (rxn03903_c), EC 2.7.8.13
   Undecaprenylphosphate + UDPMurAc(oyl-L-Ala-D-gamma-Glu-L-Lys-D-Ala-D-Ala) <-> UMP + MurAc(oyl-L-Ala-D-gamma-Glu-L-Lys-D-Ala-D-Ala)-diphospho- undecaprenol  (cytosol)
   Genes: 1624__SBML_DOT4SBML_DOT__peg_._679

4. UDP-N-acetylmuramoyl-L-alanyl-gamma-D-glutamyl-meso-2,6-diaminopimeloyl-D-alanyl-D-alanine:undecaprenyl-phosphate phospho-N-acetylmuramoyl-pentapeptide-transferase (rxn03904_c), EC 2.7.8.13
   Undecaprenylphosphate + UDP-N-acetylmuramoyl-L-alanyl-D-glutamyl-6-carboxy-L-lysyl-D-alanyl- D-alanine <-> UMP + Undecaprenyl-diphospho-N-acetylmuramoyl-L-alanyl-D-glutamyl-meso-2-6-diaminopimeloyl-D-alanyl-D-alanine  (cytosol)
   Genes: 1624__SBML_DOT4SBML_DOT__peg_._679

5. UDP-N-acetyl-D-glucosamine:undecaprenyl-diphospho-N-acetylmuramoyl-L-alanyl-gamma-D-glutamyl-meso-2,6-diaminopimeloyl-D-alanyl-D-alanine 4-beta-N-acetylglucosaminlytransferase (rxn03408_c), EC 2.4.1.227
   UDP-N-acetylglucosamine + Undecaprenyl-diphospho-N-acetylmuramoyl-L-alanyl-D-glutamyl-meso-2-6-diaminopimeloyl-D-alanyl-D-alanine <-> UDP + Undecaprenyl-diphospho-N-acetylmuramoyl--N-acetylglucosamine-L-ala-D-glu-meso-2-6-diaminopimeloyl-D-ala-D-ala  (cytosol)
   Genes: 1624__SBML_DOT4SBML_DOT__peg_._677

6. UDP-N-acetyl-D-glucosamine:N-acetyl-alpha-D-muramyl(oyl-L-Ala-gamma-D-Glu-L-Lys-D-Ala-D-Ala)-diphosphoundecaprenol 4-beta-N-acetylglucosaminlytransferase (rxn03933_c), EC 2.4.1.227
   UDP-N-acetylglucosamine + MurAc(oyl-L-Ala-D-gamma-Glu-L-Lys-D-Ala-D-Ala)-diphospho- undecaprenol <-> UDP + Undecaprenyl-diphospho-N-acetylmuramoyl-(N-acetylglucosamine)-L-alanyl-gamma-D-glutamyl-L-lysyl-D-alanyl-D-alanine  (cytosol)
   Genes: 1624__SBML_DOT4SBML_DOT__peg_._677

7. Undecaprenyl-diphospho-N-acetylmuramoyl-(N-acetylglucosamine)-L-alanyl-gamma-D-glutamyl-L-lysyl-D-alanyl-D-alanine:ammonia ligase (ADP-forming) (rxn03407_c), EC 6.3.5.-
   ATP + NH3 + Undecaprenyl-diphospho-N-acetylmuramoyl-(N-acetylglucosamine)-L-alanyl-gamma-D-glutamyl-L-lysyl-D-alanyl-D-alanine -> ADP + Phosphate + H+ + Undecaprenyl-diphospho-N-acetylmuramoyl-(N-acetylglucosamine)-L-alanyl-D-isoglutaminyl-L-lysyl-D-alanyl-D-alanine  (cytosol)
   Genes: 1624__SBML_DOT4SBML_DOT__peg_._176